filtered-Reactions.tbl (DriesClose/Validation-PaRMMoSaHN): 8-amino-7-oxononanoate biosynthesis IV
Organism: an organism or community that the file does not name
14 reactions and 1 gene.

- H+ + NADH + But-2-enoyl-[acyl-carrier protein] -> NAD + Butyryl-ACP in the cytosol. Butyryl-[acyl-carrier protein]:malonyl-CoA C-acyltransferase(decarboxylating, oxoacyl- and enoyl-reducing) (EC 1.3.1.9), encoded by OCPOBL_12825.
- H+ + NADH + (2E)-Tetradecenoyl-[acp] -> NAD + Myristoyl-ACP in the cytosol. Tetradecanoyl-[acyl-carrier protein]:malonyl-CoA C-acyltransferase(decarboxylating, oxoacyl- and enoyl-reducing) (EC 1.3.1.9), encoded by OCPOBL_12825.
- H+ + NADH + (2E)-Dodecenoyl-[acp] -> NAD + Dodecanoyl-ACP in the cytosol. Dodecanoyl-[acyl-carrier protein]:malonyl-CoA C-acyltransferase(decarboxylating, oxoacyl- and enoyl-reducing) (EC 1.3.1.9), encoded by OCPOBL_12825.
- H+ + NADH + (2E)-Octenoyl-[acp] -> NAD + Octanoyl-ACP in the cytosol. Octanoyl-[acyl-carrier protein]:malonyl-CoA C-acyltransferase(decarboxylating, oxoacyl- and enoyl-reducing) (EC 1.3.1.9), encoded by OCPOBL_12825.
- H+ + NADH + (2E)-Hexenoyl-[acp] -> NAD + Hexanoyl-ACP in the cytosol. Hexanoyl-[acyl-carrier protein]:malonyl-CoA C-acyltransferase(decarboxylating, oxoacyl- and enoyl-reducing) (EC 1.3.1.9), encoded by OCPOBL_12825.
- H+ + NADH + (2E)-Decenoyl-[acp] -> NAD + Decanoyl-ACP in the cytosol. Decanoyl-[acyl-carrier protein]:malonyl-CoA C-acyltransferase(decarboxylating, oxoacyl- and enoyl-reducing) (EC 1.3.1.9), encoded by OCPOBL_12825.
- H+ + NADH + (2E)-Hexadecenoyl-[acp] -> NAD + hexadecanoyl-acp in the cytosol. Hexadecanoyl-[acyl-carrier protein]:malonyl-CoA C-acyltransferase(decarboxylating, oxoacyl- and enoyl-reducing) (EC 1.3.1.9), encoded by OCPOBL_12825.
- H+ + NADH + trans-2,3-Dehydroacyl-[acyl-carrier protein] -> NAD + Acyl-[acyl-carrier protein] in the cytosol. acyl-[acyl-carrier-protein]:NAD+ oxidoreductase (EC 1.3.1.9), encoded by OCPOBL_12825.
- H+ + NADH + (2E)-Octadecenoyl-[acp] -> NAD + Stearoyl-[acyl-carrier protein] in the cytosol. rxn07579 (EC 1.3.1.9), encoded by OCPOBL_12825.
- H+ + NADH + trans-3-cis-5-dodecenoyl-[acyl-carrier protein] <-> NAD + cis-dodec-5-enoyl-[acyl-carrier protein] in the cytosol. enoyl-[acyl-carrier-protein] reductase (NADH) (n-C12:1) (EC 1.3.1.9), encoded by OCPOBL_12825.
- H+ + NADH + trans-3-cis-7-myristoleoyl-[acyl-carrier protein] <-> NAD + Tetradecenoyl-ACP in the cytosol. enoyl-[acyl-carrier-protein] reductase (NADH) (n-C14:1) (EC 1.3.1.9), encoded by OCPOBL_12825.
- H+ + NADH + (2E)-Hexadecenoyl-[acp] -> NAD + Palmitoyl-ACP in the cytosol. trans hexadecenoyl-[acp] reductase (EC 1.3.1.9), encoded by OCPOBL_12825.
- H+ + NADH + trans-3-cis-9-palmitoleoyl-[acyl-carrier protein] <-> NAD + Hexadecenoyl-ACP in the cytosol. enoyl-[acyl-carrier-protein] reductase (NADH) (n-C16:1) (EC 1.3.1.9), encoded by OCPOBL_12825.
- H+ + NADH + trans-3-cis-11-vacceoyl-[acyl-carrier protein] <-> NAD + Octadecenoyl-ACP in the cytosol. enoyl-[acyl-carrier-protein] reductase (NADH) (n-C18:1) (EC 1.3.1.9), encoded by OCPOBL_12825.